One subsystem of Generated by homology with MetaCyc database (JunGeng/Microbiota-D3), a genome-scale metabolic model of Streptococcus constellatus subsp. constellatus: 4 reactions and 3 genes.

reaction | equation | compartment | EC | gene rule | PMID
serine hydroxymethyltransferase;5,10-methylenetetrahydrofolate:glycine hydroxymethyltransferase | L-serine + H4PteGlun <-> glycine + (-)CH2H4folate + H2O | system | 2.1.2.1 | glyA | -
NADP-dependent methylene tetrahydrofolate dehydrogenase;NADP+-dependent methylenetetrahydrofolate dehydrogenase;NADP-dependent methylenetetrahydrofolate dehydrogenase;5,10-methylenetetrahydrofolate:NADP+ oxidoreductase | (-)CH2H4folate + NADP+ <-> 5-10-METHENYL-THF-GLU-N + NADPH | system | 1.5.1.5 | I6J13_RS04375 | -
methenyl tetrahydrofolate cyclohydrolase;methenyltetrahydrofolate cyclohydrolase;5,10-methenyltetrahydrofolate 5-hydrolase (decyclizing);5,10-methenyl-tetrahydropteroyl-[gamma-Glu] 5-hydrolase (decyclizing) | 5-10-METHENYL-THF-GLU-N + H2O <-> FORMYL-THF-GLU-N + H+ | system | 3.5.4.9 | I6J13_RS04375 | -
formate--tetrahydrofolate ligase;formate:tetrahydrofolate ligase;formyltetrahydrofolate synthetase;formate:tetrahydropteroylpolyglutamate ligase;formate-tetrahydrofolate ligase | ATP + formate + H4PteGlun <-> ADP + FORMYL-THF-GLU-N + phosphate | system | 6.3.4.3 | I6J13_RS01335 | -

Subsystem: folate transformations I